A KEGG organism pathway
Organism: Streptomyces castrisilvae (Prokaryotes > Bacteria > Actinomycetota > Streptomyces)
Derived from the reference map by orthology, which does not show that the pathway is active here.
Only part of this genome's gene assignments is listed here.

## Reaction sequence 1 (genes listed for only part of it)
(1) Pyruvate => (S)-2-Acetolactate. (S)-2-Acetolactate + CO2 <=> 2 Pyruvate (R00226, EC 2.2.1.6). Catalysed by acetolactate synthase I/III small subunit: ilvN (P8A18_24725).
(2) (S)-2-Acetolactate <=> 3-Hydroxy-3-methyl-2-oxobutanoic acid (R05071, EC 1.1.1.86). Catalysed by ketol-acid reductoisomerase: ilvC (P8A18_24730).
(3) 3-Hydroxy-3-methyl-2-oxobutanoic acid => (R)-2,3-Dihydroxy-3-methylbutanoate. (R)-2,3-Dihydroxy-3-methylbutanoate + NADP+ <=> 3-Hydroxy-3-methyl-2-oxobutanoic acid + NADPH + H+ (R04440, EC 1.1.1.86). Catalysed by ketol-acid reductoisomerase: ilvC.
Alternative to steps 2-3: (S)-2-Acetolactate => (R)-2,3-Dihydroxy-3-methylbutanoate. (R)-2,3-Dihydroxy-3-methylbutanoate + NADP+ <=> (S)-2-Acetolactate + NADPH + H+ (R04439, EC 1.1.1.86). Catalysed by ketol-acid reductoisomerase: ilvC.
(4) (R)-2,3-Dihydroxy-3-methylbutanoate => 3-Methyl-2-oxobutanoic acid. (R)-2,3-Dihydroxy-3-methylbutanoate <=> 3-Methyl-2-oxobutanoic acid + H2O (R04441, EC 4.2.1.9). Catalysed by dihydroxy-acid dehydratase: ilvD (P8A18_14390).
(5) 3-Methyl-2-oxobutanoic acid <=> L-Valine. Reaction R01214.
(6) New starting compound: 2-Oxobutanoate => (S)-2-Aceto-2-hydroxybutanoate. Pyruvate + 2-Oxobutanoate <=> (S)-2-Aceto-2-hydroxybutanoate + CO2 (R08648, EC 2.2.1.6). Catalysed by acetolactate synthase I/III small subunit: ilvN.
(7) (S)-2-Aceto-2-hydroxybutanoate <=> (R)-3-Hydroxy-3-methyl-2-oxopentanoate (R05069, EC 1.1.1.86). Catalysed by ketol-acid reductoisomerase: ilvC.
(8) (R)-3-Hydroxy-3-methyl-2-oxopentanoate => (R)-2,3-Dihydroxy-3-methylpentanoate. (R)-2,3-Dihydroxy-3-methylpentanoate + NADP+ <=> (R)-3-Hydroxy-3-methyl-2-oxopentanoate + NADPH + H+ (R05068, EC 1.1.1.86). Catalysed by ketol-acid reductoisomerase: ilvC.
(9) (R)-2,3-Dihydroxy-3-methylpentanoate => (S)-3-Methyl-2-oxopentanoic acid. (R)-2,3-Dihydroxy-3-methylpentanoate <=> (S)-3-Methyl-2-oxopentanoic acid + H2O (R05070, EC 4.2.1.9). Catalysed by dihydroxy-acid dehydratase: ilvD.
(10) (S)-3-Methyl-2-oxopentanoic acid <=> L-Isoleucine. Reaction R02199.

## Reaction sequence 2 (genes listed for only part of it)
(1) L-Glutamate => N-Acetyl-L-glutamate. Reaction R00259.
(2) N-Acetyl-L-glutamate => N-Acetyl-L-glutamate 5-phosphate. ATP + N-Acetyl-L-glutamate <=> ADP + N-Acetyl-L-glutamate 5-phosphate (R02649, EC 2.7.2.8). Catalysed by acetylglutamate kinase: argB (P8A18_01570), argB (P8A18_04765).
(3) N-Acetyl-L-glutamate 5-phosphate => N-Acetyl-L-glutamate 5-semialdehyde. N-Acetyl-L-glutamate 5-semialdehyde + Orthophosphate + NADP+ <=> N-Acetyl-L-glutamate 5-phosphate + NADPH + H+ (R03443, EC 1.2.1.38). Catalysed by N-acetyl-gamma-glutamyl-phosphate reductase: argC (P8A18_04775).
(4) N-Acetyl-L-glutamate 5-semialdehyde => N-Acetylornithine. N-Acetylornithine + 2-Oxoglutarate <=> N-Acetyl-L-glutamate 5-semialdehyde + L-Glutamate (R02283, EC 2.6.1.11). Catalysed by acetylornithine/N-succinyldiaminopimelate aminotransferase: P8A18_04760.
(5) N-Acetylornithine => L-Ornithine. Reaction R00669 or R02282.

## Reaction sequence 3 (genes listed for only part of it)
(1) Oxaloacetate + Acetyl-CoA => Citrate. Reaction R00351.
(2) Citrate => Isocitrate. Citrate <=> cis-Aconitate + H2O (R01325, EC 4.2.1.3). Catalysed by aconitate hydratase A / 2-methylisocitrate dehydratase: acnA (P8A18_27275). Then: Isocitrate <=> cis-Aconitate + H2O (R01900, EC 4.2.1.3). Catalysed by aconitate hydratase A / 2-methylisocitrate dehydratase: acnA. Alternatively: Citrate <=> Isocitrate (R01324, EC 4.2.1.3). Catalysed by aconitate hydratase A / 2-methylisocitrate dehydratase: acnA.
(3) Isocitrate => 2-Oxoglutarate. Reaction R01899 then R00268 or R00267 or R00709.

## Reaction sequence 4 (genes listed for only part of it)
(1) 3-Methyl-2-oxobutanoic acid + Acetyl-CoA => alpha-Isopropylmalate. alpha-Isopropylmalate + CoA <=> Acetyl-CoA + 3-Methyl-2-oxobutanoic acid + H2O (R01213, EC 2.3.3.13). Catalysed by 2-isopropylmalate synthase: cimA (P8A18_24805).
(2) alpha-Isopropylmalate => (2R,3S)-3-Isopropylmalate. alpha-Isopropylmalate <=> 2-Isopropylmaleate + H2O (R03968, EC 4.2.1.33). Catalysed by 3-isopropylmalate/(R)-2-methylmalate dehydratase large subunit: leuC (P8A18_25105); 3-isopropylmalate/(R)-2-methylmalate dehydratase small subunit: leuD (P8A18_25110). Then: (2R,3S)-3-Isopropylmalate <=> 2-Isopropylmaleate + H2O (R04001, EC 4.2.1.33). Catalysed by 3-isopropylmalate/(R)-2-methylmalate dehydratase large subunit: leuC; 3-isopropylmalate/(R)-2-methylmalate dehydratase small subunit: leuD.
(3) (2R,3S)-3-Isopropylmalate => 4-Methyl-2-oxopentanoate. Reaction R04426 then R01652.

## Further reactions
(R)-2-Methylmalate => 2-Methylmaleate. (R)-2-Methylmalate <=> 2-Methylmaleate + H2O (R03896, EC 4.2.1.35). Catalysed by 3-isopropylmalate/(R)-2-methylmalate dehydratase large subunit: leuC; 3-isopropylmalate/(R)-2-methylmalate dehydratase small subunit: leuD.
2-Methylmaleate => D-erythro-3-Methylmalate. 2-Methylmaleate + H2O <=> D-erythro-3-Methylmalate (R03898, EC 4.2.1.35). Catalysed by 3-isopropylmalate/(R)-2-methylmalate dehydratase large subunit: leuC; 3-isopropylmalate/(R)-2-methylmalate dehydratase small subunit: leuD.
2-Oxoglutarate <=> L-Glutamate. L-Alanine + 2-Oxoglutarate <=> Pyruvate + L-Glutamate (R00258, EC 2.6.1.2). Catalysed by alanine-synthesizing transaminase: P8A18_06920.
2-Oxoglutarate => Succinyl-CoA. 2-Oxoglutarate + CoA + NAD+ <=> Succinyl-CoA + CO2 + NADH + H+ (R08549, EC 1.2.1.105). Catalysed by dihydrolipoyl dehydrogenase: lpdA (P8A18_08050), lpdA (P8A18_27705).
2-Oxoadipate => Glutaryl-CoA. 2-Oxoadipate + CoA + NAD+ <=> Glutaryl-CoA + CO2 + NADH + H+ (R01933, EC 1.2.1.-). Catalysed by dihydrolipoyl dehydrogenase: lpdA.
Pyruvate => Acetyl-CoA. Pyruvate + CoA + NAD+ <=> Acetyl-CoA + CO2 + NADH + H+ (R00209, EC 1.2.1.104). Catalysed by pyruvate dehydrogenase E1 component: aceE (P8A18_08065), aceE (P8A18_09245); dihydrolipoyl dehydrogenase: lpdA; pyruvate dehydrogenase E2 component (dihydrolipoyllysine-residue acetyltransferase): sucB (P8A18_08055).
3-Methyl-2-oxobutanoic acid => 2-Methylpropanoyl-CoA. 3-Methyl-2-oxobutanoic acid + CoA + NAD+ <=> 2-Methylpropanoyl-CoA + CO2 + NADH + H+ (R01210, EC 1.2.1.25). Catalysed by 2-oxoisovalerate dehydrogenase E1 component subunit alpha: pdhA (P8A18_16075), pdhA (P8A18_16160); dihydrolipoyl dehydrogenase: lpdA; 2-oxoisovalerate dehydrogenase E2 component (dihydrolipoyl transacylase): P8A18_16065.
(S)-3-Methyl-2-oxopentanoic acid => (S)-2-Methylbutanoyl-CoA. (S)-3-Methyl-2-oxopentanoic acid + CoA + NAD+ <=> (S)-2-Methylbutanoyl-CoA + CO2 + NADH + H+ (R03171, EC 1.2.1.25). Catalysed by 2-oxoisovalerate dehydrogenase E1 component subunit alpha: pdhA; dihydrolipoyl dehydrogenase: lpdA; 2-oxoisovalerate dehydrogenase E2 component (dihydrolipoyl transacylase): P8A18_16065.
alpha-Isopropylmalate => (2R,3S)-3-Isopropylmalate. (2R,3S)-3-Isopropylmalate <=> alpha-Isopropylmalate (R10170, EC 4.2.1.33). Catalysed by 3-isopropylmalate/(R)-2-methylmalate dehydratase large subunit: leuC; 3-isopropylmalate/(R)-2-methylmalate dehydratase small subunit: leuD.
4-Methyl-2-oxopentanoate => 3-Methylbutanoyl-CoA. 4-Methyl-2-oxopentanoate + CoA + NAD+ <=> 3-Methylbutanoyl-CoA + CO2 + NADH + H+ (R01651, EC 1.2.1.25). Catalysed by 2-oxoisovalerate dehydrogenase E1 component subunit alpha: pdhA; dihydrolipoyl dehydrogenase: lpdA; 2-oxoisovalerate dehydrogenase E2 component (dihydrolipoyl transacylase): P8A18_16065.
2-(2'-Methylthio)ethylmalic acid <=> 3-(2'-Methylthio)ethylmalic acid (R08620, EC 4.2.1.170). Catalysed by 3-isopropylmalate/(R)-2-methylmalate dehydratase large subunit: leuC.
2-(3'-Methylthio)propylmalic acid <=> 3-(3'-Methylthio)propylmalic acid (R08624, EC 4.2.1.170). Catalysed by 3-isopropylmalate/(R)-2-methylmalate dehydratase large subunit: leuC.
2-(4'-Methylthio)butylmalic acid <=> 3-(4'-Methylthio)butylmalic acid (R08628, EC 4.2.1.170). Catalysed by 3-isopropylmalate/(R)-2-methylmalate dehydratase large subunit: leuC.
2-(5'-Methylthio)pentylmalic acid <=> 3-(5'-Methylthio)pentylmalic acid (R08634, EC 4.2.1.170). Catalysed by 3-isopropylmalate/(R)-2-methylmalate dehydratase large subunit: leuC.
2-(6'-Methylthio)hexylmalic acid <=> 3-(6'-Methylthio)hexylmalic acid (R08641, EC 4.2.1.170). Catalysed by 3-isopropylmalate/(R)-2-methylmalate dehydratase large subunit: leuC.
2-(7'-Methylthio)heptylmalic acid <=> 3-(7'-Methylthio)heptylmalic acid (R08645, EC 4.2.1.170). Catalysed by 3-isopropylmalate/(R)-2-methylmalate dehydratase large subunit: leuC.

This pathway is 2-Oxocarboxylic acid metabolism - Streptomyces castrisilvae.
KEGG pathway scat01210
Class: Pathway map

## Modules complete in this genome
Valine/isoleucine biosynthesis, pyruvate => valine / 2-oxobutanoate => isoleucine (M00019)
Ornithine biosynthesis, glutamate => ornithine (M00028)
Ectoine biosynthesis, aspartate => ectoine (M00033)
Citrate cycle, first carbon oxidation, oxaloacetate => 2-oxoglutarate (M00010)
Citrate cycle, second carbon oxidation, 2-oxoglutarate => oxaloacetate (M00011)
Leucine biosynthesis, 2-oxoisovalerate => 2-oxoisocaproate (M00432)
Pyruvate oxidation, pyruvate => acetyl-CoA (M00307)
